SRR9275041.asm1 (Gibbons-Lab/2021_microbiome_course_data): Nitrogen metabolism
Organism: an organism or community that the file does not name
6 reactions and 3 genes.
The model file names no subsystems; reactions are grouped by the subsystem or pathway that their identifiers have in BiGG, VMH, KEGG or MetaCyc, so a group may be only a fragment of its pathway.

reaction | equation | compartment | EC | gene rule | PMID
Allantoinase | Allantoin + H2O → Allantoate + H+ | cytosol | 3.5.2.5 | - | -
Carboxylic acid dissociation | CO2 + H2O ⇌ Carbonic acid | cytosol | - | k141_17_11 | -
Nitrite Reductase (Ubiquinole-8, periplasm) | 2 H+ [periplasm] + Nitrite [periplasm] + 3 Ubiquinol-8 [cytosol] → 2 H2O [periplasm] + Ammonium [periplasm] + 3 Ubiquinone-8 [cytosol] | several | - | - | -
Ureidoglycolate hydrolase | H2O + 2 H+ + (-)-Ureidoglycolate → CO2 + Glyoxylate + 2 Ammonium | cytosol | 3.5.1.116, 3.5.3.19 | - | -
Glutamate dehydrogenase (NAD) | L-Glutamate + H2O + NAD+ ⇌ 2-Oxoglutarate + 2 H+ + NADH + Ammonia | cytosol | 1.4.1.2, 1.4.1.3, 1.4.1.4 | k141_48_9 | -
L-glutamate ferredoxin oxidoreductase | 2-Oxoglutarate + 2 Reduced ferredoxin + L-Glutamine + 2 H+ → 2 Oxidized ferredoxin + 2 L-Glutamate | cytosol | 1.4.7.1 | k141_23_175 | -